AGORA2 Bacteroides uniformis CL03T12C37: Transport, periplasmatic (part 1 of 5)
Organism: Bacteroides uniformis CL03T12C37
901 reactions.

1. 1,2-Diacyl-sn-glycerol (dioctadecanoyl, n-C18:0) diffusion extracellular to periplasm (12DGR180tex)
   1,2-Diacyl-sn-glycerol (dioctadecanoyl, n-C18:0) [extracellular space] <=> 1,2-Diacyl-sn-glycerol (dioctadecanoyl, n-C18:0) [periplasm]

2. 1,2 diacylglycerol transport (extracellular to cytoplasm, n-C18:0), periplasmatic (12DGR180tipp)
   1,2-Diacyl-sn-glycerol (dioctadecanoyl, n-C18:0) [periplasm] => 1,2-Diacyl-sn-glycerol (dioctadecanoyl, n-C18:0) [cytosol]

3. 1-hydroxy S-ibuprofen-glucuronide diffusion extracellular to periplasm (1HIBUPGLU_Stex)
   1-hydroxy S-ibuprofen-glucuronide [extracellular space] <=> 1-hydroxy S-ibuprofen-glucuronide [periplasm]

4. Glucuronate transport in via proton symport (in),1-hydroxy S-ibuprofen-glucuronide, periplasmatic (1HIBUPGLU_St2pp)
   1-hydroxy S-ibuprofen-glucuronide [periplasm] + H+ [periplasm] => 1-hydroxy S-ibuprofen-glucuronide [cytosol] + H+ [cytosol]

5. beta-glucuronidase reaction product export,1-hydroxy S-ibuprofen, periplasmatic (1HIBUP_Stepp)
   1-hydroxy S-ibuprofen [cytosol] => 1-hydroxy S-ibuprofen [periplasm]

6. 1-hydroxy S-ibuprofen diffusion extracellular to periplasm (1HIBUP_Stex)
   1-hydroxy S-ibuprofen [extracellular space] <=> 1-hydroxy S-ibuprofen [periplasm]

7. 1-OH-midazolam-glucuronide diffusion extracellular to periplasm (1HMDGLUCtex)
   1-OH-midazolam-glucuronide [extracellular space] <=> 1-OH-midazolam-glucuronide [periplasm]

8. Glucuronate transport in via proton symport 1-OH-midazolam-glucuronide, periplasmatic (1HMDGLUCt2pp)
   1-OH-midazolam-glucuronide [periplasm] + H+ [periplasm] => 1-OH-midazolam-glucuronide [cytosol] + H+ [cytosol]

9. beta-glucuronidase reaction product export 1-OH-midazolam, periplasmatic (1OHMDZtepp)
   1-OH-midazolam [cytosol] => 1-OH-midazolam [periplasm]

10. 1-OH-midazolam diffusion extracellular to periplasm (1OHMDZtex)
   1-OH-midazolam [extracellular space] <=> 1-OH-midazolam [periplasm]

11. 2-hydroxy-atorvastatin-acyl-glucuronide diffusion extracellular to periplasm (2HATVACIDGLUCtex)
   2-hydroxy-atorvastatin-acyl-glucuronide [extracellular space] <=> 2-hydroxy-atorvastatin-acyl-glucuronide [periplasm]

12. Glucuronate transport in via proton symport 2-hydroxy-atorvastatin-acyl-glucuronide, periplasmatic (2HATVACIDGLUCt2pp)
   2-hydroxy-atorvastatin-acyl-glucuronide [periplasm] + H+ [periplasm] => 2-hydroxy-atorvastatin-acyl-glucuronide [cytosol] + H+ [cytosol]

13. beta-glucuronidase reaction product export 2-hydroxy-atorvastatin-acid / ortho-hydroxy-atorvastatin acid, periplasmatic (2HATVACIDtepp)
   2-hydroxy-atorvastatin-acid / ortho-hydroxy-atorvastatin acid [cytosol] => 2-hydroxy-atorvastatin-acid / ortho-hydroxy-atorvastatin acid [periplasm]

14. 2-hydroxy-atorvastatin-acid / ortho-hydroxy-atorvastatin acid diffusion extracellular to periplasm (2HATVACIDtex)
   2-hydroxy-atorvastatin-acid / ortho-hydroxy-atorvastatin acid [extracellular space] <=> 2-hydroxy-atorvastatin-acid / ortho-hydroxy-atorvastatin acid [periplasm]

15. 2-hydroxy-atorvastatin-lactone-glucuronide diffusion extracellular to periplasm (2HATVLACGLUCtex)
   2-hydroxy-atorvastatin-lactone-glucuronide [extracellular space] <=> 2-hydroxy-atorvastatin-lactone-glucuronide [periplasm]

16. Glucuronate transport in via proton symport 2-hydroxy-atorvastatin-lactone-glucuronide, periplasmatic (2HATVLACGLUCt2pp)
   2-hydroxy-atorvastatin-lactone-glucuronide [periplasm] + H+ [periplasm] => 2-hydroxy-atorvastatin-lactone-glucuronide [cytosol] + H+ [cytosol]

17. beta-glucuronidase reaction product export 2-hydroxy-atorvastatin-lactone / ortho-hydroxy-atorvastatin lactone, periplasmatic (2HATVLACtepp)
   2-hydroxy-atorvastatin-lactone / ortho-hydroxy-atorvastatin lactone [cytosol] => 2-hydroxy-atorvastatin-lactone / ortho-hydroxy-atorvastatin lactone [periplasm]

18. 2-hydroxy-atorvastatin-lactone / ortho-hydroxy-atorvastatin lactone diffusion extracellular to periplasm (2HATVLACtex)
   2-hydroxy-atorvastatin-lactone / ortho-hydroxy-atorvastatin lactone [extracellular space] <=> 2-hydroxy-atorvastatin-lactone / ortho-hydroxy-atorvastatin lactone [periplasm]

19. 2-hydroxy S-ibuprofen-glucuronide diffusion extracellular to periplasm (2HIBUPGLU_Stex)
   2-hydroxy S-ibuprofen-glucuronide [extracellular space] <=> 2-hydroxy S-ibuprofen-glucuronide [periplasm]

20. Glucuronate transport in via proton symport (in),2-hydroxy S-ibuprofen-glucuronide, periplasmatic (2HIBUPGLU_St2pp)
   2-hydroxy S-ibuprofen-glucuronide [periplasm] + H+ [periplasm] => 2-hydroxy S-ibuprofen-glucuronide [cytosol] + H+ [cytosol]

21. beta-glucuronidase reaction product export,2-hydroxy-S-ibuprofen, periplasmatic (2HIBUP_Stepp)
   2-hydroxy-S-ibuprofen [cytosol] => 2-hydroxy-S-ibuprofen [periplasm]

22. 2-hydroxy-S-ibuprofen diffusion extracellular to periplasm (2HIBUP_Stex)
   2-hydroxy-S-ibuprofen [extracellular space] <=> 2-hydroxy-S-ibuprofen [periplasm]

23. 2-Hydroxy Carbamazepine Glucuronide diffusion extracellular to periplasm (2OH_CBZ_GLCtex)
   2-Hydroxy Carbamazepine Glucuronide [extracellular space] <=> 2-Hydroxy Carbamazepine Glucuronide [periplasm]

24. Glucuronate transport in via proton symport 2-Hydroxy Carbamazepine Glucuronide, periplasmatic (2OH_CBZ_GLCt2pp)
   2-Hydroxy Carbamazepine Glucuronide [periplasm] + H+ [periplasm] => 2-Hydroxy Carbamazepine Glucuronide [cytosol] + H+ [cytosol]

25. beta-glucuronidase reaction product export 2-Hydroxycarbamazepine, periplasmatic (2OH_CBZtepp)
   2-Hydroxycarbamazepine [cytosol] => 2-Hydroxycarbamazepine [periplasm]

26. 2-Hydroxycarbamazepine diffusion extracellular to periplasm (2OH_CBZtex)
   2-Hydroxycarbamazepine [extracellular space] <=> 2-Hydroxycarbamazepine [periplasm]

27. 2-Hydroxymetronidazole Glucuronide diffusion extracellular to periplasm (2OH_MTZ_GLCtex)
   2-Hydroxymetronidazole Glucuronide [extracellular space] <=> 2-Hydroxymetronidazole Glucuronide [periplasm]

28. Glucuronate transport in via proton symport 2-Hydroxymetronidazole Glucuronide, periplasmatic (2OH_MTZ_GLCt2pp)
   2-Hydroxymetronidazole Glucuronide [periplasm] + H+ [periplasm] => 2-Hydroxymetronidazole Glucuronide [cytosol] + H+ [cytosol]

29. beta-glucuronidase reaction product export 2-Hydroxymetronidazole, periplasmatic (2OH_MTZtepp)
   2-Hydroxymetronidazole [cytosol] => 2-Hydroxymetronidazole [periplasm]

30. 2-Hydroxymetronidazole diffusion extracellular to periplasm (2OH_MTZtex)
   2-Hydroxymetronidazole [extracellular space] <=> 2-Hydroxymetronidazole [periplasm]

31. 3-hydroxy S-ibuprofen-glucuronide diffusion extracellular to periplasm (3HIBUPGLU_Stex)
   3-hydroxy S-ibuprofen-glucuronide [extracellular space] <=> 3-hydroxy S-ibuprofen-glucuronide [periplasm]

32. Glucuronate transport in via proton symport (in),3-hydroxy S-ibuprofen-glucuronide, periplasmatic (3HIBUPGLU_St2pp)
   3-hydroxy S-ibuprofen-glucuronide [periplasm] + H+ [periplasm] => 3-hydroxy S-ibuprofen-glucuronide [cytosol] + H+ [cytosol]

33. beta-glucuronidase reaction product export,3-hydroxy S-ibuprofen, periplasmatic (3HIBUP_Stepp)
   3-hydroxy S-ibuprofen [cytosol] => 3-hydroxy S-ibuprofen [periplasm]

34. 3-hydroxy S-ibuprofen diffusion extracellular to periplasm (3HIBUP_Stex)
   3-hydroxy S-ibuprofen [extracellular space] <=> 3-hydroxy S-ibuprofen [periplasm]

35. beta-glucuronidase reaction product export 3-methoxy-acetaminophen, periplasmatic (3MEACMPtepp)
   3-methoxy-acetaminophen [cytosol] => 3-methoxy-acetaminophen [periplasm]

36. 3-methoxy-acetaminophen diffusion extracellular to periplasm (3MEACMPtex)
   3-methoxy-acetaminophen [extracellular space] <=> 3-methoxy-acetaminophen [periplasm]

37. 3-Hydroxy Carbamazepine Glucuronide diffusion extracellular to periplasm (3OH_CBZ_GLCtex)
   3-Hydroxy Carbamazepine Glucuronide [extracellular space] <=> 3-Hydroxy Carbamazepine Glucuronide [periplasm]

38. Glucuronate transport in via proton symport 3-Hydroxy Carbamazepine Glucuronide, periplasmatic (3OH_CBZ_GLCt2pp)
   3-Hydroxy Carbamazepine Glucuronide [periplasm] + H+ [periplasm] => 3-Hydroxy Carbamazepine Glucuronide [cytosol] + H+ [cytosol]

39. beta-glucuronidase reaction product export 3-Hydroxycarbamazepine, periplasmatic (3OH_CBZtepp)
   3-Hydroxycarbamazepine [cytosol] => 3-Hydroxycarbamazepine [periplasm]

40. 3-Hydroxycarbamazepine diffusion extracellular to periplasm (3OH_CBZtex)
   3-Hydroxycarbamazepine [extracellular space] <=> 3-Hydroxycarbamazepine [periplasm]

41. 3-Hydroxydesloratadine Glucuronide diffusion extracellular to periplasm (3OH_DLOR_GLCtex)
   3-Hydroxydesloratadine Glucuronide [extracellular space] <=> 3-Hydroxydesloratadine Glucuronide [periplasm]

42. Glucuronate transport in via proton symport 3-Hydroxydesloratadine Glucuronide, periplasmatic (3OH_DLOR_GLCt2pp)
   3-Hydroxydesloratadine Glucuronide [periplasm] + H+ [periplasm] => 3-Hydroxydesloratadine Glucuronide [cytosol] + H+ [cytosol]

43. beta-glucuronidase reaction product export 3-Hydroxydesloratadine, periplasmatic (3OH_DLORtepp)
   3-Hydroxydesloratadine [cytosol] => 3-Hydroxydesloratadine [periplasm]

44. 3-Hydroxydesloratadine diffusion extracellular to periplasm (3OH_DLORtex)
   3-Hydroxydesloratadine [extracellular space] <=> 3-Hydroxydesloratadine [periplasm]

45. 3-Hydroxy N-Desethylamiodarone Glucuronide (3-Hydroxy_MDEA_Glc) (M15) diffusion extracellular to periplasm (3OH_MDEA_GLCtex)
   3-Hydroxy N-Desethylamiodarone Glucuronide (3-Hydroxy_MDEA_Glc) (M15) [extracellular space] <=> 3-Hydroxy N-Desethylamiodarone Glucuronide (3-Hydroxy_MDEA_Glc) (M15) [periplasm]

46. Glucuronate transport in via proton symport 3-Hydroxy N-Desethylamiodarone Glucuronide (3-Hydroxy_MDEA_Glc) (M15), periplasmatic (3OH_MDEA_GLCt2pp)
   3-Hydroxy N-Desethylamiodarone Glucuronide (3-Hydroxy_MDEA_Glc) (M15) [periplasm] + H+ [periplasm] => 3-Hydroxy N-Desethylamiodarone Glucuronide (3-Hydroxy_MDEA_Glc) (M15) [cytosol] + H+ [cytosol]

47. beta-glucuronidase reaction product export 3-Hydroxy N-Desethylamiodarone (3-Hydroxy_MDEA) (M8), periplasmatic (3OH_MDEAtepp)
   3-Hydroxy N-Desethylamiodarone (3-Hydroxy_MDEA) (M8) [cytosol] => 3-Hydroxy N-Desethylamiodarone (3-Hydroxy_MDEA) (M8) [periplasm]

48. 3-Hydroxy N-Desethylamiodarone (3-Hydroxy_MDEA) (M8) diffusion extracellular to periplasm (3OH_MDEAtex)
   3-Hydroxy N-Desethylamiodarone (3-Hydroxy_MDEA) (M8) [extracellular space] <=> 3-Hydroxy N-Desethylamiodarone (3-Hydroxy_MDEA) (M8) [periplasm]

49. 3-Hydroxymorphinan O-Glucuronide diffusion extracellular to periplasm (3OH_MXN_GLCtex)
   3-Hydroxymorphinan O-Glucuronide [extracellular space] <=> 3-Hydroxymorphinan O-Glucuronide [periplasm]

50. Glucuronate transport in via proton symport 3-Hydroxymorphinan O-Glucuronide, periplasmatic (3OH_MXN_GLCt2pp)
   3-Hydroxymorphinan O-Glucuronide [periplasm] + H+ [periplasm] => 3-Hydroxymorphinan O-Glucuronide [cytosol] + H+ [cytosol]

51. beta-glucuronidase reaction product export 3-Hydroxymorphinan, periplasmatic (3OH_MXNtepp)
   3-Hydroxymorphinan [cytosol] => 3-Hydroxymorphinan [periplasm]

52. 3-Hydroxymorphinan diffusion extracellular to periplasm (3OH_MXNtex)
   3-Hydroxymorphinan [extracellular space] <=> 3-Hydroxymorphinan [periplasm]

53. 4-Aminobutanoate diffusion extracellular to periplasm (4ABUTtex)
   4-Aminobutanoate [extracellular space] <=> 4-Aminobutanoate [periplasm]

54. Transport of 4-Aminobutyrate  via Proton Symport, Reversible, periplasmatic (ABUTt2rpp)
   4-Aminobutanoate [periplasm] + H+ [periplasm] <=> 4-Aminobutanoate [cytosol] + H+ [cytosol]

55. 4-Dehydroxytempol 1-O-Glucuronide diffusion extracellular to periplasm (4DH_TPNO_1GLCtex)
   4-Dehydroxytempol 1-O-Glucuronide [extracellular space] <=> 4-Dehydroxytempol 1-O-Glucuronide [periplasm]

56. Glucuronate transport in via proton symport 4-Dehydroxytempol 1-O-Glucuronide, periplasmatic (4DH_TPNO_1GLCt2pp)
   4-Dehydroxytempol 1-O-Glucuronide [periplasm] + H+ [periplasm] => 4-Dehydroxytempol 1-O-Glucuronide [cytosol] + H+ [cytosol]

57. beta-glucuronidase reaction product export 4-Dehydroxytempol, periplasmatic (4DH_TPNOtepp)
   4-Dehydroxytempol [cytosol] => 4-Dehydroxytempol [periplasm]

58. 4-Dehydroxytempol diffusion extracellular to periplasm (4DH_TPNOtex)
   4-Dehydroxytempol [extracellular space] <=> 4-Dehydroxytempol [periplasm]

59. 4-OH-midazolam-glucuronide diffusion extracellular to periplasm (4HMDGLUCtex)
   4-OH-midazolam-glucuronide [extracellular space] <=> 4-OH-midazolam-glucuronide [periplasm]

60. Glucuronate transport in via proton symport 4-OH-midazolam-glucuronide, periplasmatic (4HMDGLUCt2pp)
   4-OH-midazolam-glucuronide [periplasm] + H+ [periplasm] => 4-OH-midazolam-glucuronide [cytosol] + H+ [cytosol]

61. beta-glucuronidase reaction product export 4-OH-midazolam, periplasmatic (4OHMDZtepp)
   4-OH-midazolam [cytosol] => 4-OH-midazolam [periplasm]

62. 4-OH-midazolam diffusion extracellular to periplasm (4OHMDZtex)
   4-OH-midazolam [extracellular space] <=> 4-OH-midazolam [periplasm]

63. 4-Hydroxydiclofenac Glucuronide diffusion extracellular to periplasm (4OH_DCF_GLCtex)
   4-Hydroxydiclofenac Glucuronide [extracellular space] <=> 4-Hydroxydiclofenac Glucuronide [periplasm]

64. Glucuronate transport in via proton symport 4-Hydroxydiclofenac Glucuronide, periplasmatic (4OH_DCF_GLCt2pp)
   4-Hydroxydiclofenac Glucuronide [periplasm] + H+ [periplasm] => 4-Hydroxydiclofenac Glucuronide [cytosol] + H+ [cytosol]

65. beta-glucuronidase reaction product export 4-Hydroxydiclofenac, periplasmatic (4OH_DCFtepp)
   4-Hydroxydiclofenac [cytosol] => 4-Hydroxydiclofenac [periplasm]

66. 4-Hydroxydiclofenac diffusion extracellular to periplasm (4OH_DCFtex)
   4-Hydroxydiclofenac [extracellular space] <=> 4-Hydroxydiclofenac [periplasm]

67. 4-Hydroxybenzyl Ketoprofen Glucuronide diffusion extracellular to periplasm (4OH_KP_GLCtex)
   4-Hydroxybenzyl Ketoprofen Glucuronide [extracellular space] <=> 4-Hydroxybenzyl Ketoprofen Glucuronide [periplasm]

68. Glucuronate transport in via proton symport 4-Hydroxybenzyl Ketoprofen Glucuronide, periplasmatic (4OH_KP_GLCt2pp)
   4-Hydroxybenzyl Ketoprofen Glucuronide [periplasm] + H+ [periplasm] => 4-Hydroxybenzyl Ketoprofen Glucuronide [cytosol] + H+ [cytosol]

69. beta-glucuronidase reaction product export 4-Hydroxybenzyl Ketoprofen, periplasmatic (4OH_KPtepp)
   4-Hydroxybenzyl Ketoprofen [cytosol] => 4-Hydroxybenzyl Ketoprofen [periplasm]

70. 4-Hydroxybenzyl Ketoprofen diffusion extracellular to periplasm (4OH_KPtex)
   4-Hydroxybenzyl Ketoprofen [extracellular space] <=> 4-Hydroxybenzyl Ketoprofen [periplasm]

71. 4-Hydroxy Levamisole Glucuronide diffusion extracellular to periplasm (4OH_LEVOLE_GLCtex)
   4-Hydroxy Levamisole Glucuronide [extracellular space] <=> 4-Hydroxy Levamisole Glucuronide [periplasm]

72. Glucuronate transport in via proton symport 4-Hydroxy Levamisole Glucuronide, periplasmatic (4OH_LEVOLE_GLCt2pp)
   4-Hydroxy Levamisole Glucuronide [periplasm] + H+ [periplasm] => 4-Hydroxy Levamisole Glucuronide [cytosol] + H+ [cytosol]

73. beta-glucuronidase reaction product export 4-Hydroxy Levamisole (M1), periplasmatic (4OH_LEVOLEtepp)
   4-Hydroxy Levamisole (M1) [cytosol] => 4-Hydroxy Levamisole (M1) [periplasm]

74. 4-Hydroxy Levamisole (M1) diffusion extracellular to periplasm (4OH_LEVOLEtex)
   4-Hydroxy Levamisole (M1) [extracellular space] <=> 4-Hydroxy Levamisole (M1) [periplasm]

75. 4-Hydroxymethamphetamine Glucuronide diffusion extracellular to periplasm (4OH_METH_GLCtex)
   4-Hydroxymethamphetamine Glucuronide [extracellular space] <=> 4-Hydroxymethamphetamine Glucuronide [periplasm]

76. Glucuronate transport in via proton symport 4-Hydroxymethamphetamine Glucuronide, periplasmatic (4OH_METH_GLCt2pp)
   4-Hydroxymethamphetamine Glucuronide [periplasm] + H+ [periplasm] => 4-Hydroxymethamphetamine Glucuronide [cytosol] + H+ [cytosol]

77. beta-glucuronidase reaction product export 4-Hydroxymethamphetamine, periplasmatic (4OH_METHtepp)
   4-Hydroxymethamphetamine [cytosol] => 4-Hydroxymethamphetamine [periplasm]

78. 4-Hydroxymethamphetamine diffusion extracellular to periplasm (4OH_METHtex)
   4-Hydroxymethamphetamine [extracellular space] <=> 4-Hydroxymethamphetamine [periplasm]

79. 4-Hydroxypropranolol Glucuronide diffusion extracellular to periplasm (4OH_PROPL_GLCtex)
   4-Hydroxypropranolol Glucuronide [extracellular space] <=> 4-Hydroxypropranolol Glucuronide [periplasm]

80. Glucuronate transport in via proton symport 4-Hydroxypropranolol Glucuronide, periplasmatic (4OH_PROPL_GLCt2pp)
   4-Hydroxypropranolol Glucuronide [periplasm] + H+ [periplasm] => 4-Hydroxypropranolol Glucuronide [cytosol] + H+ [cytosol]

81. beta-glucuronidase reaction product export 4-Hydroxypropanolol, periplasmatic (4OH_PROPLtepp)
   4-Hydroxypropanolol [cytosol] => 4-Hydroxypropanolol [periplasm]

82. 4-Hydroxypropanolol diffusion extracellular to periplasm (4OH_PROPLtex)
   4-Hydroxypropanolol [extracellular space] <=> 4-Hydroxypropanolol [periplasm]

83. 4-Hydroxy Triazolam Glucuronide diffusion extracellular to periplasm (4OH_TRZ_GLCtex)
   4-Hydroxy Triazolam Glucuronide [extracellular space] <=> 4-Hydroxy Triazolam Glucuronide [periplasm]

84. Glucuronate transport in via proton symport 4-Hydroxy Triazolam Glucuronide, periplasmatic (4OH_TRZ_GLCt2pp)
   4-Hydroxy Triazolam Glucuronide [periplasm] + H+ [periplasm] => 4-Hydroxy Triazolam Glucuronide [cytosol] + H+ [cytosol]

85. beta-glucuronidase reaction product export 4-Hydroxytriazolam, periplasmatic (4OH_TRZtepp)
   4-Hydroxytriazolam [cytosol] => 4-Hydroxytriazolam [periplasm]

86. 4-Hydroxytriazolam diffusion extracellular to periplasm (4OH_TRZtex)
   4-Hydroxytriazolam [extracellular space] <=> 4-Hydroxytriazolam [periplasm]

87. 4-Hydroxyvoriconazole Glucuronide diffusion extracellular to periplasm (4OH_VCZ_GLCtex)
   4-Hydroxyvoriconazole Glucuronide [extracellular space] <=> 4-Hydroxyvoriconazole Glucuronide [periplasm]

88. Glucuronate transport in via proton symport 4-Hydroxyvoriconazole Glucuronide, periplasmatic (4OH_VCZ_GLCt2pp)
   4-Hydroxyvoriconazole Glucuronide [periplasm] + H+ [periplasm] => 4-Hydroxyvoriconazole Glucuronide [cytosol] + H+ [cytosol]

89. beta-glucuronidase reaction product export 4-Hydroxyvoriconazole, periplasmatic (4OH_VCZtepp)
   4-Hydroxyvoriconazole [cytosol] => 4-Hydroxyvoriconazole [periplasm]

90. 4-Hydroxyvoriconazole diffusion extracellular to periplasm (4OH_VCZtex)
   4-Hydroxyvoriconazole [extracellular space] <=> 4-Hydroxyvoriconazole [periplasm]

91. 5-hydroxy-fluvastatin-glucuronide diffusion extracellular to periplasm (5OHFVSGLUtex)
   5-hydroxy-fluvastatin-glucuronide [extracellular space] <=> 5-hydroxy-fluvastatin-glucuronide [periplasm]

92. Glucuronate transport in via proton symport 5-hydroxy-fluvastatin-glucuronide, periplasmatic (5OHFVSGLUt2pp)
   5-hydroxy-fluvastatin-glucuronide [periplasm] + H+ [periplasm] => 5-hydroxy-fluvastatin-glucuronide [cytosol] + H+ [cytosol]

93. beta-glucuronidase reaction product export 5-hydroxy-fluvastatin, periplasmatic (5OHFVStepp)
   5-hydroxy-fluvastatin [cytosol] => 5-hydroxy-fluvastatin [periplasm]

94. 5-hydroxy-fluvastatin diffusion extracellular to periplasm (5OHFVStex)
   5-hydroxy-fluvastatin [extracellular space] <=> 5-hydroxy-fluvastatin [periplasm]

95. 5-Hydroxy-Sulfapyridine-O-Glucuronide diffusion extracellular to periplasm (5OH_SULFP_GLCtex)
   5-Hydroxy-Sulfapyridine-O-Glucuronide [extracellular space] <=> 5-Hydroxy-Sulfapyridine-O-Glucuronide [periplasm]

96. Glucuronate transport in via proton symport 5-Hydroxy-Sulfapyridine-O-Glucuronide, periplasmatic (5OH_SULFP_GLCt2pp)
   5-Hydroxy-Sulfapyridine-O-Glucuronide [periplasm] + H+ [periplasm] => 5-Hydroxy-Sulfapyridine-O-Glucuronide [cytosol] + H+ [cytosol]

97. beta-glucuronidase reaction product export 5-Hydroxy-Sulfapyridine, periplasmatic (5OH_SULFPtepp)
   5-Hydroxy-Sulfapyridine [cytosol] => 5-Hydroxy-Sulfapyridine [periplasm]

98. 5-Hydroxy-Sulfapyridine diffusion extracellular to periplasm (5OH_SULFPtex)
   5-Hydroxy-Sulfapyridine [extracellular space] <=> 5-Hydroxy-Sulfapyridine [periplasm]

99. 6-beta-OH-gliclazide-glucuronide diffusion extracellular to periplasm (6BHGLZGLCtex)
   6-beta-OH-gliclazide-glucuronide [extracellular space] <=> 6-beta-OH-gliclazide-glucuronide [periplasm]

100. Glucuronate transport in via proton symport 6-beta-OH-gliclazide-glucuronide, periplasmatic (6BHGLZGLCt2pp)
   6-beta-OH-gliclazide-glucuronide [periplasm] + H+ [periplasm] => 6-beta-OH-gliclazide-glucuronide [cytosol] + H+ [cytosol]

101. beta-glucuronidase reaction product export 6-beta-OH-gliclazide, periplasmatic (6BHGLZtepp)
   6-beta-OH-gliclazide [cytosol] => 6-beta-OH-gliclazide [periplasm]

102. 6-beta-OH-gliclazide diffusion extracellular to periplasm (6BHGLZtex)
   6-beta-OH-gliclazide [extracellular space] <=> 6-beta-OH-gliclazide [periplasm]

103. 6-hydroxy-fluvastatin-glucuronide diffusion extracellular to periplasm (6OHFVSGLUtex)
   6-hydroxy-fluvastatin-glucuronide [extracellular space] <=> 6-hydroxy-fluvastatin-glucuronide [periplasm]

104. Glucuronate transport in via proton symport 6-hydroxy-fluvastatin-glucuronide, periplasmatic (6OHFVSGLUt2pp)
   6-hydroxy-fluvastatin-glucuronide [periplasm] + H+ [periplasm] => 6-hydroxy-fluvastatin-glucuronide [cytosol] + H+ [cytosol]

105. beta-glucuronidase reaction product export 6-hydroxy-fluvastatin, periplasmatic (6OHFVStepp)
   6-hydroxy-fluvastatin [cytosol] => 6-hydroxy-fluvastatin [periplasm]

106. 6-hydroxy-fluvastatin diffusion extracellular to periplasm (6OHFVStex)
   6-hydroxy-fluvastatin [extracellular space] <=> 6-hydroxy-fluvastatin [periplasm]

107. 7-Aminoclonazepam diffusion extracellular to periplasm (7A_CZPtex)
   7-Aminoclonazepam [extracellular space] <=> 7-Aminoclonazepam [periplasm]

108. 7-Aminoclonazepam transport, reversible, hypothetical reaction, periplasmatic (t7ACZPpp)
   7-Aminoclonazepam [periplasm] <=> 7-Aminoclonazepam [cytosol]

109. 7-beta-OH-gliclazide-glucuronide diffusion extracellular to periplasm (7BHGLZGLCtex)
   7-beta-OH-gliclazide-glucuronide [extracellular space] <=> 7-beta-OH-gliclazide-glucuronide [periplasm]

110. Glucuronate transport in via proton symport (in),7-beta-OH-gliclazide-glucuronide, periplasmatic (7BHGLZGLCt2pp)
   7-beta-OH-gliclazide-glucuronide [periplasm] + H+ [periplasm] => 7-beta-OH-gliclazide-glucuronide [cytosol] + H+ [cytosol]

111. beta-glucuronidase reaction product export,7-beta-OH-gliclazide, periplasmatic (7BHGLZtepp)
   7-beta-OH-gliclazide [cytosol] => 7-beta-OH-gliclazide [periplasm]

112. 7-beta-OH-gliclazide diffusion extracellular to periplasm (7BHGLZtex)
   7-beta-OH-gliclazide [extracellular space] <=> 7-beta-OH-gliclazide [periplasm]

113. 7-hydroxy-Efavirenz Glucuronide diffusion extracellular to periplasm (7OH_EFV_GLCtex)
   7-hydroxy-Efavirenz Glucuronide [extracellular space] <=> 7-hydroxy-Efavirenz Glucuronide [periplasm]

114. Glucuronate transport in via proton symport 7-hydroxy-Efavirenz Glucuronide, periplasmatic (7OH_EFV_GLCt2pp)
   7-hydroxy-Efavirenz Glucuronide [periplasm] + H+ [periplasm] => 7-hydroxy-Efavirenz Glucuronide [cytosol] + H+ [cytosol]

115. beta-glucuronidase reaction product export 7-hydroxy-Efavirenz, periplasmatic (7OH_EFVtepp)
   7-hydroxy-Efavirenz [cytosol] => 7-hydroxy-Efavirenz [periplasm]

116. 7-hydroxy-Efavirenz diffusion extracellular to periplasm (7OH_EFVtex)
   7-hydroxy-Efavirenz [extracellular space] <=> 7-hydroxy-Efavirenz [periplasm]

117. 8,14-Dihydroxyefavirenz Glucuronide diffusion extracellular to periplasm (814DIOH_EFV_GLCtex)
   8,14-Dihydroxyefavirenz Glucuronide [extracellular space] <=> 8,14-Dihydroxyefavirenz Glucuronide [periplasm]

118. Glucuronate transport in via proton symport 8 14-Dihydroxyefavirenz Glucuronide, periplasmatic (814DIOH_EFV_GLCt2pp)
   8,14-Dihydroxyefavirenz Glucuronide [periplasm] + H+ [periplasm] => 8,14-Dihydroxyefavirenz Glucuronide [cytosol] + H+ [cytosol]

119. beta-glucuronidase reaction product export 8 14-Dihydroxyefavirenz, periplasmatic (814DIOH_EFVtepp)
   8,14-Dihydroxyefavirenz [cytosol] => 8,14-Dihydroxyefavirenz [periplasm]

120. 8,14-Dihydroxyefavirenz diffusion extracellular to periplasm (814DIOH_EFVtex)
   8,14-Dihydroxyefavirenz [extracellular space] <=> 8,14-Dihydroxyefavirenz [periplasm]

121. 8-hydroxy-Efavirenz Glucuronide diffusion extracellular to periplasm (8OH_EFV_GLCtex)
   8-hydroxy-Efavirenz Glucuronide [extracellular space] <=> 8-hydroxy-Efavirenz Glucuronide [periplasm]

122. Glucuronate transport in via proton symport 8-hydroxy-Efavirenz Glucuronide, periplasmatic (8OH_EFV_GLCt2pp)
   8-hydroxy-Efavirenz Glucuronide [periplasm] + H+ [periplasm] => 8-hydroxy-Efavirenz Glucuronide [cytosol] + H+ [cytosol]

123. beta-glucuronidase reaction product export 8-hydroxy-Efavirenz, periplasmatic (8OH_EFVtepp)
   8-hydroxy-Efavirenz [cytosol] => 8-hydroxy-Efavirenz [periplasm]

124. 8-hydroxy-Efavirenz diffusion extracellular to periplasm (8OH_EFVtex)
   8-hydroxy-Efavirenz [extracellular space] <=> 8-hydroxy-Efavirenz [periplasm]

125. N-acetyl-D-galactosamine diffusion extracellular to periplasm (ACGALtex)
   N-acetyl-D-galactosamine [extracellular space] <=> N-acetyl-D-galactosamine [periplasm]

126. N-acetylgalactosamine reversible transport via proton symport, periplasmatic (ACGALt2rpp)
   N-acetyl-D-galactosamine [periplasm] + H+ [periplasm] <=> N-acetyl-D-galactosamine [cytosol] + H+ [cytosol]

127. N-acetyl-D-glucosamine diffusion extracellular to periplasm (ACGAMtex)
   N-acetyl-D-glucosamine [extracellular space] <=> N-acetyl-D-glucosamine [periplasm]

128. acgam[c] transport via proton symport, periplasmatic (ACGAMtr2pp)
   N-acetyl-D-glucosamine [periplasm] + H+ [periplasm] <=> N-acetyl-D-glucosamine [cytosol] + H+ [cytosol]

129. Acetaminophen glucuronide diffusion extracellular to periplasm (ACMPGLUtex)
   Acetaminophen glucuronide [extracellular space] <=> Acetaminophen glucuronide [periplasm]

130. Glucuronate transport in via proton symport Acetaminophen glucuronide, periplasmatic (ACMPGLUt2pp)
   Acetaminophen glucuronide [periplasm] + H+ [periplasm] => Acetaminophen glucuronide [cytosol] + H+ [cytosol]

131. Acetaminophen Glucuronide diffusion extracellular to periplasm (ACMP_GLCtex)
   Acetaminophen Glucuronide [extracellular space] <=> Acetaminophen Glucuronide [periplasm]

132. Glucuronate transport in via proton symport Acetaminophen Glucuronide, periplasmatic (ACMP_GLCt2pp)
   Acetaminophen Glucuronide [periplasm] + H+ [periplasm] => Acetaminophen Glucuronide [cytosol] + H+ [cytosol]

133. beta-glucuronidase reaction product export Acetaminophen, periplasmatic (ACMPtepp)
   acetaminophen/ paracetamol [cytosol] => acetaminophen/ paracetamol [periplasm]

134. acetaminophen/ paracetamol diffusion extracellular to periplasm (ACMPtex)
   acetaminophen/ paracetamol [extracellular space] <=> acetaminophen/ paracetamol [periplasm]

135. Acetyl 4-Aminobenzoylglycine Glucuronide diffusion extracellular to periplasm (AC_AMN_B_GLY_GLCtex)
   Acetyl 4-Aminobenzoylglycine Glucuronide [extracellular space] <=> Acetyl 4-Aminobenzoylglycine Glucuronide [periplasm]

136. Glucuronate transport in via proton symport Acetyl 4-Aminobenzoylglycine Glucuronide, periplasmatic (AC_AMN_B_GLY_GLCt2pp)
   Acetyl 4-Aminobenzoylglycine Glucuronide [periplasm] + H+ [periplasm] => Acetyl 4-Aminobenzoylglycine Glucuronide [cytosol] + H+ [cytosol]

137. beta-glucuronidase reaction product export Acetyl 4-Aminobenzoylglycine, periplasmatic (AC_AMN_B_GLYtepp)
   Acetyl 4-Aminobenzoylglycine [cytosol] => Acetyl 4-Aminobenzoylglycine [periplasm]

138. Acetyl 4-Aminobenzoylglycine diffusion extracellular to periplasm (AC_AMN_B_GLYtex)
   Acetyl 4-Aminobenzoylglycine [extracellular space] <=> Acetyl 4-Aminobenzoylglycine [periplasm]

139. acetate diffusion extracellular to periplasm (ACtex)
   Acetate [extracellular space] <=> Acetate [periplasm]

140. acetate transporter, periplasmatic (ACtrpp)
   Acetate [periplasm] <=> Acetate [cytosol]

141. Adenosine diffusion extracellular to periplasm (ADNtex)
   Adenosine [extracellular space] <=> Adenosine [periplasm]

142. Adenosine Transport Cnt3, periplasmatic (ADNCNT3tcpp)
   Adenosine [periplasm] + H+ [periplasm] <=> Adenosine [cytosol] + H+ [cytosol]

143. Adenosylcobalamin diffusion extracellular to periplasm (ADOCBLtex)
   Adenosylcobalamin [extracellular space] <=> Adenosylcobalamin [periplasm]

144. Adenosylcobalamin transport via ABC system, periplasmatic (ADOCBLabcpp)
   Adenosylcobalamin [periplasm] + ATP [cytosol] + H2O [cytosol] => Adenosylcobalamin [cytosol] + ADP [cytosol] + H+ [cytosol] + phosphate [cytosol]

145. 4-Hydroxyalprazolam Glucuronide diffusion extracellular to periplasm (ALPZ_4OH_GLCtex)
   4-Hydroxyalprazolam Glucuronide [extracellular space] <=> 4-Hydroxyalprazolam Glucuronide [periplasm]

146. Glucuronate transport in via proton symport 4-Hydroxyalprazolam Glucuronide, periplasmatic (ALPZ_4OH_GLCt2pp)
   4-Hydroxyalprazolam Glucuronide [periplasm] + H+ [periplasm] => 4-Hydroxyalprazolam Glucuronide [cytosol] + H+ [cytosol]

147. beta-glucuronidase reaction product export 4-Hydroxyalprazolam, periplasmatic (ALPZ_4OHtepp)
   4-Hydroxyalprazolam [cytosol] => 4-Hydroxyalprazolam [periplasm]

148. 4-Hydroxyalprazolam diffusion extracellular to periplasm (ALPZ_4OHtex)
   4-Hydroxyalprazolam [extracellular space] <=> 4-Hydroxyalprazolam [periplasm]

149. Alpha-Hydroxyalprazolam Glucuronide diffusion extracellular to periplasm (ALPZ_AOH_GLCtex)
   Alpha-Hydroxyalprazolam Glucuronide [extracellular space] <=> Alpha-Hydroxyalprazolam Glucuronide [periplasm]

150. Glucuronate transport in via proton symport Alpha-Hydroxyalprazolam Glucuronide, periplasmatic (ALPZ_AOH_GLCt2pp)
   Alpha-Hydroxyalprazolam Glucuronide [periplasm] + H+ [periplasm] => Alpha-Hydroxyalprazolam Glucuronide [cytosol] + H+ [cytosol]

151. beta-glucuronidase reaction product export Alpha-Hydroxyalprazolam, periplasmatic (ALPZ_AOHtepp)
   Alpha-Hydroxyalprazolam [cytosol] => Alpha-Hydroxyalprazolam [periplasm]

152. Alpha-Hydroxyalprazolam diffusion extracellular to periplasm (ALPZ_AOHtex)
   Alpha-Hydroxyalprazolam [extracellular space] <=> Alpha-Hydroxyalprazolam [periplasm]

153. Desmethylalfentanil Glucuronide (AM14 Glucuronide) diffusion extracellular to periplasm (AM14_GLCtex)
   Desmethylalfentanil Glucuronide (AM14 Glucuronide) [extracellular space] <=> Desmethylalfentanil Glucuronide (AM14 Glucuronide) [periplasm]

154. Glucuronate transport in via proton symport Desmethylalfentanil Glucuronide (AM14 Glucuronide), periplasmatic (AM14_GLCt2pp)
   Desmethylalfentanil Glucuronide (AM14 Glucuronide) [periplasm] + H+ [periplasm] => Desmethylalfentanil Glucuronide (AM14 Glucuronide) [cytosol] + H+ [cytosol]

155. beta-glucuronidase reaction product export Desmethylalfentanil (AM14), periplasmatic (AM14tepp)
   Desmethylalfentanil (AM14) [cytosol] => Desmethylalfentanil (AM14) [periplasm]

156. Desmethylalfentanil (AM14) diffusion extracellular to periplasm (AM14tex)
   Desmethylalfentanil (AM14) [extracellular space] <=> Desmethylalfentanil (AM14) [periplasm]

157. beta-glucuronidase reaction product export AM1c (cyclosporine), periplasmatic (AM1CCStepp)
   AM1c (cyclosporine) [cytosol] => AM1c (cyclosporine) [periplasm]

158. AM1c (cyclosporine) diffusion extracellular to periplasm (AM1CCStex)
   AM1c (cyclosporine) [extracellular space] <=> AM1c (cyclosporine) [periplasm]

159. AM1c-glucuronide (cyclosporine) diffusion extracellular to periplasm (AM1CGLCtex)
   AM1c-glucuronide (cyclosporine) [extracellular space] <=> AM1c-glucuronide (cyclosporine) [periplasm]

160. Glucuronate transport in via proton symport AM1c-glucuronide (cyclosporine), periplasmatic (AM1CGLCt2pp)
   AM1c-glucuronide (cyclosporine) [periplasm] + H+ [periplasm] => AM1c-glucuronide (cyclosporine) [cytosol] + H+ [cytosol]

161. N-(4-Hydroxyphenyl)Propanamide Glucuronide (AM5 Glucuronide) diffusion extracellular to periplasm (AM5_GLCtex)
   N-(4-Hydroxyphenyl)Propanamide Glucuronide (AM5 Glucuronide) [extracellular space] <=> N-(4-Hydroxyphenyl)Propanamide Glucuronide (AM5 Glucuronide) [periplasm]

162. Glucuronate transport in via proton symport N-(4-Hydroxyphenyl)Propanamide Glucuronide (AM5 Glucuronide), periplasmatic (AM5_GLCt2pp)
   N-(4-Hydroxyphenyl)Propanamide Glucuronide (AM5 Glucuronide) [periplasm] + H+ [periplasm] => N-(4-Hydroxyphenyl)Propanamide Glucuronide (AM5 Glucuronide) [cytosol] + H+ [cytosol]

163. beta-glucuronidase reaction product export N-(4-Hydroxyphenyl)Propanamide (AM5), periplasmatic (AM5tepp)
   N-(4-Hydroxyphenyl)Propanamide (AM5) [cytosol] => N-(4-Hydroxyphenyl)Propanamide (AM5) [periplasm]

164. N-(4-Hydroxyphenyl)Propanamide (AM5) diffusion extracellular to periplasm (AM5tex)
   N-(4-Hydroxyphenyl)Propanamide (AM5) [extracellular space] <=> N-(4-Hydroxyphenyl)Propanamide (AM5) [periplasm]